Methanosarcina_barkeri_str._fusaro_SEED_model (dengxiao01/model_contorl): Transport, Inner Membrane
Organism: Methanosarcina barkeri str. Fusaro
4 reactions and 51 genes.
The model file names no subsystems; reactions are grouped by the subsystem or pathway that their identifiers have in BiGG, VMH, KEGG or MetaCyc, so a group may be only a fragment of its pathway.

reaction | equation | compartment | EC | gene rule | PMID
mnxr101267c2c3 | PMF [extracellular region] + L-lysine [cytoplasm] ⇌ PMF [cytoplasm] + L-lysine [extracellular region] | several | - | peg.1377 or peg.3479 | -
mnxr96656c3c2 | ATP [cytoplasm] + L-cysteinylglycine [extracellular region] + H2O [cytoplasm] → H(+) [cytoplasm] + ADP [cytoplasm] + L-cysteinylglycine [cytoplasm] + phosphate [cytoplasm] | several | 3.6.3.23 | (peg.1285 and peg.1286 and peg.1287 and peg.1288 and peg.1289) or (peg.1345 and peg.1346 and peg.1347 and peg.1348 and peg.1349) or (peg.1919 and peg.1920 and peg.1921 and peg.1922 and peg.1923) or (peg.2570 and peg.2572 and peg.2573 and peg.2575) or (peg.3125 and peg.3255 and peg.3256 and peg.3257 and peg.3259 and peg.3260) or (peg.3150 and peg.3151 and peg.3152 and peg.3153 and peg.3154) or (peg.3418 and peg.3419 and peg.3420 and peg.3421 and peg.3422) or (peg.486 and peg.551 and peg.552 and peg.553 and peg.554) or (peg.647 and peg.649 and peg.650) or (peg.857 and peg.858 and peg.859 and peg.860) | -
mnxr96952c3c2 | ATP [cytoplasm] + Cu(2+) [extracellular region] + H2O [cytoplasm] → H(+) [cytoplasm] + ADP [cytoplasm] + Cu(2+) [cytoplasm] + phosphate [cytoplasm] | several | 3.6.3.4 | peg.258 or peg.2821 | -
Boundary reactions, extracellular region, both ways: Mn(2+).

Genes: peg.1377, peg.3479, peg.1285, peg.1286, peg.1287, peg.1288, peg.1289, peg.1345, peg.1346, peg.1347, peg.1348, peg.1349, peg.1919, peg.1920, peg.1921, peg.1922, peg.1923, peg.2570, peg.2572, peg.2573, peg.2575, peg.3125, peg.3255, peg.3256, peg.3257, peg.3259, peg.3260, peg.3150, peg.3151, peg.3152, peg.3153, peg.3154, peg.3418, peg.3419, peg.3420, peg.3421, peg.3422, peg.486, peg.551, peg.552, peg.553, peg.554, peg.647, peg.649, peg.650, peg.857, peg.858, peg.859, peg.860, peg.258, peg.2821